One subsystem of Alcanivorax-pacificus (paromita98/RECONSTRUCTION-OF-GENOME-SCALE-METABOLIC-MODEL), a genome-scale metabolic model of Isoalcanivorax pacificus: 8 reactions and 1 gene.

- H2O + Chitobiose => 2 N-Acetyl-D-glucosamine in the cytosol. chitobiose N-acetylglucosaminohydrolase (EC 3.2.1.52, 3.2.1.29, 3.2.1.30), encoded by NZ_CP004387_1_2254405_2253464.
- H2O + GA2 => N-Acetyl-D-chondrosamine + LacCer in the cytosol. beta-D-Galactosyl-1,4-beta-D-glucosylceramide N-acetylhexosaminohydrolase (EC 3.2.1.52, 3.2.1.29, 3.2.1.30), encoded by NZ_CP004387_1_2254405_2253464.
- H2O + Globoside => N-Acetyl-D-chondrosamine + Trihexosylceramide in the cytosol. Trihexosylceramide N-acetylhexosaminohydrolase (EC 3.2.1.52, 3.2.1.29, 3.2.1.30), encoded by NZ_CP004387_1_2254405_2253464.
- H2O + GM2 => N-Acetyl-D-chondrosamine + GM3 in the cytosol. N-Acetyl-D-galactosaminyl-(N-acetylneuraminyl)-D-galactosyl-D- glucosylceramide N-acetylhexosaminohydrolase (EC 3.2.1.52, 3.2.1.29, 3.2.1.30), encoded by NZ_CP004387_1_2254405_2253464.
- H2O + Chitobiose => 2 N-Acetyl-beta-D-glucosamine in the cytosol. chitobiose N-acetylglucosaminohydrolase (EC 3.2.1.52, 3.2.1.29, 3.2.1.30), encoded by NZ_CP004387_1_2254405_2253464.
- H2O + GA2 => LacCer + N-Acetyl-beta-D-galactosamine in the cytosol. beta-D-Galactosyl-1,4-beta-D-glucosylceramide N-acetylhexosaminohydrolase (EC 3.2.1.52, 3.2.1.29, 3.2.1.30), encoded by NZ_CP004387_1_2254405_2253464.
- H2O + Globoside => Trihexosylceramide + N-Acetyl-beta-D-galactosamine in the cytosol. Trihexosylceramide N-acetylhexosaminohydrolase (EC 3.2.1.52, 3.2.1.29, 3.2.1.30), encoded by NZ_CP004387_1_2254405_2253464.
- H2O + GM2 => GM3 + N-Acetyl-beta-D-galactosamine in the cytosol. N-Acetyl-D-galactosaminyl-(N-acetylneuraminyl)-D-galactosyl-D- glucosylceramide N-acetylhexosaminohydrolase (EC 3.2.1.52, 3.2.1.29, 3.2.1.30), encoded by NZ_CP004387_1_2254405_2253464.

Subsystem: chitin degradation II (Vibrio)